Pentose and glucuronate interconversions in Escherichia coli 2720900
Subsystem of AGORA2 Escherichia coli 2720900, a genome-scale metabolic model of Escherichia coli 2720900, version 2.01. It holds 29 reactions and 48 genes.

- 2-Dehydro-3-deoxy-L-pentonate ⇌ glycolaldehyde + Pyruvate in the cytosol. 2-dehydro-3-deoxy-D-pentonate aldolase, encoded by WP_001198699.1.
- 2-Dehydro-3-deoxy-D-fuconate ⇌ (R)-lactaldehyde + Pyruvate in the cytosol. 2-Dehydro-3-deoxy-D-fuconate glycolaldehyde, encoded by WP_001198699.1.
- proton + (R)-lactaldehyde + Nicotinamide adenine dinucleotide - reduced ⇌ (R)-propane-1,2-diol + Nicotinamide adenine dinucleotide in the cytosol. lacaldehyde reductase (R-propane-1,2-diol forming) (EC 1.1.1.77), encoded by WP_000013588.1 or EC2720900_RS09775. MetaNetX MNXR30684.
- D-ribulose 5-phosphate(2-) ⇌ D-Arabinose 5-phosphate in the cytosol. arabinose-5-phosphate isomerase (EC 5.3.1.13), encoded by EC2720900_RS07515 or EC2720900_RS09480. MetaNetX MNXR300.
- D-Arabinose + ATP ⇌ ADP + D-Arabinose 5-phosphate + proton in the cytosol. ATP:D-arabinose 5-phosphotransferase, encoded by EC2720900_RS05660. MetaNetX MNXR8073.
- D-Altronate → 2-Dehydro-3-deoxy-D-gluconate + Water in the cytosol. altronate hydrolase (EC 4.2.1.7), encoded by EC2720900_RS08060. MetaNetX MNXR686.
- 2-Dehydro-3-deoxy-D-gluconate + ATP → 2-Dehydro-3-deoxy-D-gluconate 6-phosphate + ADP + proton in the cytosol. 2-dehydro-3-deoxygluconokinase (EC 2.7.1.178, 2.7.1.45), encoded by EC2720900_RS05795.
- 2-Dehydro-3-deoxy-D-gluconate + Nicotinamide adenine dinucleotide ⇌ 2,5-Diketo-3-deoxy-D-gluconate + proton + Nicotinamide adenine dinucleotide - reduced in the cytosol. 2-deoxy-D-gluconate 3-dehydrogenase, encoded by WP_000603517.1 or EC2720900_RS09485.
- L-arabinose ⇌ L-Ribulose in the cytosol. L-arabinose isomerase (EC 5.3.1.4), encoded by (WP_000151734.1 or EC2720900_RS23935) or (EC2720900_RS15650 or WP_001170686.1 or EC2720900_RS13405 or EC2720900_RS13330). MetaNetX MNXR5440.
- 2-Deoxy-D-gluconate + Nicotinamide adenine dinucleotide ⇌ 3-Dehydro-2-deoxy-D-gluconate + proton + Nicotinamide adenine dinucleotide - reduced in the cytosol. 2-deoxy-D-gluconate 3-dehydrogenase, encoded by EC2720900_RS09485 or WP_000603517.1.
- D-ribose ⇌ D-ribulose in the cytosol. D ribose aldose ketose isomerase, encoded by EC2720900_RS17430. MetaNetX MNXR71594.
- L-Galactono-1,4-lactone + O2 ⇌ L-ascorbate + Hydrogen peroxide + proton in the cytosol. L-Galactono-1,4-lactone:oxygen 3-oxidoreductase, encoded by WP_000853959.1.
- gamma-D-Galactonolactone + Water ⇌ D-Galactonate + proton in the cytosol. D-Galactono-1,4-lactone hydroxyacylhydrolase, encoded by WP_000635545.1.
- ATP + D-Galacturonate ⇌ ADP + D-Galacturonate 1-phosphate in the cytosol. ATP:D-galacturonate 1-phosphotransferase, encoded by WP_001295424.1.
- D-glucuronate ⇌ D-Fructuronate in the cytosol. glucuronate isomerase (D-glucuronate) (EC 5.3.1.12), encoded by EC2720900_RS08055 or WP_000187441.1. MetaNetX MNXR2849.
- D-Mannonate + Nicotinamide adenine dinucleotide ⇌ D-Fructuronate + proton + Nicotinamide adenine dinucleotide - reduced in the cytosol. Mannonate oxidoreductase (EC 1.1.1.57), encoded by (WP_000848214.1 or WP_000527756.1 or EC2720900_RS24655 or EC2720900_RS15970) or WP_000208194.1. MetaNetX MNXR3421.
- D-Galacturonate ⇌ D-Tagaturonate in the cytosol. glucuronate isomerase (D-galacturonate) (EC 5.3.1.12), encoded by WP_000187441.1 or EC2720900_RS08055. MetaNetX MNXR84894.
- D-Altronate + Nicotinamide adenine dinucleotide ⇌ proton + Nicotinamide adenine dinucleotide - reduced + D-Tagaturonate in the cytosol. tagaturonate reductase (EC 1.1.1.58), encoded by WP_000854633.1 or EC2720900_RS16115. MetaNetX MNXR4977.
- 3-keto-L-gulonate-6-phosphate + proton → Carbon dioxide + L-Xylulose 5-phosphate in the cytosol. 3-keto-L-gulonate 6-phosphate decarboxylase (EC 4.1.1.85), encoded by EC2720900_RS02155. MetaNetX MNXR3177.
- L-Ribulose 5-phosphate ⇌ L-Xylulose 5-phosphate in the cytosol. L-ribulose-5-phosphate 3-epimerase (EC 5.1.3.22, 5.-.-.-), encoded by 1116120.3.3965_38.peg. MetaNetX MNXR5347.
- D-Mannonate → 2-Dehydro-3-deoxy-D-gluconate + Water in the cytosol. D-mannonate hydrolyase (EC 4.2.1.8), encoded by WP_000438591.1 or EC2720900_RS24660. MetaNetX MNXR3617.
- ATP + D-ribulose 5-phosphate(2-) ⇌ ADP + proton + D-Ribulose 1,5-bisphosphate in the cytosol. ATP:D-ribulose-5-phosphate 1-phosphotransferase (EC 2.7.1.19), encoded by WP_001760337.1 or EC2720900_RS24290. MetaNetX MNXR8268.
- L-Ribulose 5-phosphate ⇌ D-xylulose 5-phosphate(2-) in the cytosol. L-ribulose-phosphate 4-epimerase (EC 5.1.3.4), encoded by EC2720900_RS23940 or WP_000888642.1 or WP_001170846.1. MetaNetX MNXR4588.
- ATP + L-xylulose ⇌ ADP + proton + L-Xylulose 1-phosphate in the cytosol. Rhamnulokinase (EC 2.7.1.5), encoded by EC2720900_RS03760 or WP_000144035.1. MetaNetX MNXR73818.
- UDPglucose ⇌ Water + UDP-4-dehydro-6-deoxy-D-glucose in the cytosol. UDP-glucose 4,6-hydro-lyase (UDP-4-dehydro-6-deoxy-D-glucose-forming), encoded by WP_000438591.1 or EC2720900_RS24660.
- Water + 2 Nicotinamide adenine dinucleotide + UDPglucose ⇌ 3 proton + 2 Nicotinamide adenine dinucleotide - reduced + UDP-D-glucuronate in the cytosol. UDPglucoseNAD+ oxidoreductase (EC 1.1.1.22), encoded by WP_000704869.1 or EC2720900_RS13425. MetaNetX MNXR70030.
- aldehydo-D-xylose ⇌ D-xylulose in the cytosol. xylose isomerase (EC 5.3.1.5), encoded by (EC2720900_RS05015 or WP_001760483.1 or WP_001149592.1) or (EC2720900_RS03090 or WP_000790009.1). MetaNetX MNXR93714.
- 3-dehydro-L-gulonate + Nicotinamide adenine dinucleotide phosphate ⇌ (4R,5S)-4,5,6-trihydroxy-2,3-dioxohexanoate + proton + Nicotinamide adenine dinucleotide phosphate - reduced in the cytosol. 3-Dehydro-L-gulonate:NAD+ 2-oxidoreductase (EC 1.1.1.130), encoded by EC2720900_RS04970 or EC2720900_RS04970. MetaNetX MNXR5409.
- (4R,5S)-4,5,6-trihydroxy-2,3-dioxohexanoate + proton + Nicotinamide adenine dinucleotide - reduced → 3-dehydro-L-gulonate + Nicotinamide adenine dinucleotide in the cytosol. 2,3 dioxo-L-gulonate reductase (EC 1.1.1.-), encoded by EC2720900_RS04970 or EC2720900_RS04970. MetaNetX MNXR1722.

Genes: WP_001198699.1, EC2720900_RS04970, EC2720900_RS07515, EC2720900_RS09480, EC2720900_RS08060, EC2720900_RS05660, WP_000151734.1, EC2720900_RS23935, EC2720900_RS15650, WP_001170686.1, EC2720900_RS13405, EC2720900_RS13330, EC2720900_RS05795, WP_000603517.1, EC2720900_RS09485, EC2720900_RS17430, WP_000853959.1, WP_000635545.1, WP_001295424.1, EC2720900_RS08055, WP_000187441.1, EC2720900_RS02155, WP_000013588.1, EC2720900_RS09775, WP_000848214.1, WP_000527756.1, EC2720900_RS24655, EC2720900_RS15970, WP_000208194.1, WP_000438591.1, EC2720900_RS24660, WP_001760337.1, EC2720900_RS24290, 1116120.3.3965_38.peg, EC2720900_RS23940, WP_000888642.1, WP_001170846.1, EC2720900_RS03760, WP_000144035.1, WP_000854633.1, EC2720900_RS16115, WP_000704869.1, EC2720900_RS13425, EC2720900_RS05015, WP_001760483.1, WP_001149592.1, EC2720900_RS03090, WP_000790009.1